One subsystem of Path2Models BMID000000140415, a genome-scale metabolic model of Bifidobacterium animalis subsp. lactis (strain V9): 9 reactions and 7 genes.
The model assigns no subsystems; reactions are grouped by the KEGG pathway of their KEGG reaction, so a group may be only a fragment of its pathway. Arrows are two-way because the pipeline did not curate directions.

1. sn-Glycerol-3-phosphate:NAD+ 2-oxidoreductase, EC 1.1.1.261, 1.1.1.8, 1.1.1.94
   H(+) + NADH(2-) + glycerone phosphate <=> sn-glycerol 3-phosphate(2-) + NAD(+)  (intracellular)
   Genes: BalV_0240

2. sn-Glycerol-3-phosphate:NADP+ 2-oxidoreductase, EC 1.1.1.261, 1.1.1.94
   H(+) + NADPH + glycerone phosphate <=> NADP(+) + sn-glycerol 3-phosphate(2-)  (intracellular)
   Genes: BalV_0240

3. CDP-diacylglycerol:sn-glycerol-3-phosphate 3-phosphatidyltransferase, EC 2.7.8.5
   H(+) + CMP + 3-(3-sn-phosphatidyl)-sn-glycerol 1-phosphate <=> a CDP-diacylglycerol + sn-glycerol 3-phosphate(2-)  (intracellular)
   Genes: BalV_0766 or BalV_0797 or BalV_1078

4. CTP:phosphatidate cytidyltransferase, EC 2.7.7.41
   H(+) + diphosphate(3-) + a CDP-diacylglycerol <=> H(+) + a 1,2-diacylglycerol-3-phosphate + CTP(3-)  (intracellular)
   Genes: BalV_0749

5. acyl-CoA:1-acyl-sn-glycerol-3-phosphate 2-O-acyltransferase, EC 2.3.1.51
   a 1,2-diacylglycerol-3-phosphate + CoA <=> 1-acyl-sn-glycerol 3-phosphate + acyl-CoA  (intracellular)
   Genes: BalV_1067

6. 1-Acyl-sn-glycero-3-phosphoethanolamine aldehydohydrolase, EC 3.1.1.5
   H2O + 1-acyl-sn-glycero-3-phosphoethanolamine <=> H(+) + sn-glycero-3-phosphoethanolamine zwitterion + fatty acid anion  (intracellular)
   Genes: BalV_0091

7. L-2-Lysophosphatidylethanolamine aldehydohydrolase, EC 3.1.1.5
   H2O + 2-acyl-sn-glycero-3-phosphoethanolamine <=> sn-glycero-3-phosphoethanolamine zwitterion + fatty acid anion  (intracellular)
   Genes: BalV_0091

8. R02744, EC 3.1.1.5
   H2O + 2-acylglycerophosphocholine <=> H(+) + L-alpha-glycerophosphocholine + fatty acid anion  (intracellular)
   Genes: BalV_0091

9. 1-Acyl-sn-glycero-3-phosphocholine acylhydrolase, EC 3.1.1.4, 3.1.1.5
   H2O + 1-acylglycerophosphocholine <=> L-alpha-glycerophosphocholine + fatty acid anion  (intracellular)
   Genes: BalV_0091

Genes: BalV_1067, BalV_0240, BalV_0091, BalV_0749, BalV_0766, BalV_0797, BalV_1078

Subsystem: Glycerophospholipid metabolism